KBase model GCF_000247715.1: Ascorbate and aldarate metabolism
Organism: Gordonia polyisoprenivorans VH2
5 reactions and 3 genes.
The model file names no subsystems; reactions are grouped by the subsystem or pathway that their identifiers have in BiGG, VMH, KEGG or MetaCyc, so a group may be only a fragment of its pathway.

reaction | equation | compartment | EC | gene rule | PMID
rxn02279_c0: L-gulono-1,4-lactone:oxygen 2-oxidoreductase | O2 + L-Gulonolactone => H2O2 + L-xylo-Hexulonolactone | cytosol | 1.1.3.8 | GPOL_RS19590 | -
rxn00449_c0: rxn00449 | L-Ascorbate + H+ <=> L-xylo-Hexulonolactone | cytosol | 1.1.3.8 | GPOL_RS19590 | -
rxn07845_c0: D-glucarate hydro-lyase | D-Glucarate => H2O + 2-Dehydro-3-deoxy-D-glucarate | cytosol | 4.2.1.40 | GPOL_RS23560 | -
rxn01989_c0: D-Glucarate hydro-lyase | D-Glucarate => H2O + 5-Dehydro-4-deoxy-D-glucarate | cytosol | 4.2.1.40 | GPOL_RS23560 | -
rxn01634_c0: 5-Dehydro-4-deoxy-D-glucarate hydro-lyase (decarboxylating) | H+ + 5-Dehydro-4-deoxy-D-glucarate => H2O + CO2 + 2,5-Dioxopentanoate | cytosol | 4.2.1.41 | GPOL_RS23550 | -